Path2Models BMID000000141229: Nicotinate and nicotinamide metabolism
Organism: Xylella fastidiosa (strain M12)
20 reactions and 20 genes.
The model assigns no subsystems; reactions are grouped by the KEGG pathway of their KEGG reaction, so a group may be only a fragment of its pathway. Arrows are two-way because the pipeline did not curate directions.

1. L-aspartate:oxygen oxidoreductase, EC 1.4.3.16
   H(+) + hydrogen peroxide + Iminoaspartate ⇌ dioxygen + L-aspartate(1-)  (intracellular)
   Genes: Xfasm12_1044 or MetaCyc_GH0D_1072_MONOMER
   KEGG R00481

2. L-aspartate:NADP+ oxidoreductase (deaminating), EC 1.4.1.21
   H(+) + H(+) + Iminoaspartate + NADPH ⇌ L-aspartate(1-) + NADP(+)  (intracellular)
   Genes: Xfasm12_1044
   KEGG R07407

3. L-aspartate:NAD+ oxidoreductase (deaminating), EC 1.4.1.21
   H(+) + H(+) + NADH(2-) + Iminoaspartate ⇌ L-aspartate(1-) + NAD(+)  (intracellular)
   Genes: Xfasm12_1044
   KEGG R07410

4. Deamido-NAD+:L-glutamine amido-ligase (AMP-forming), EC 6.3.1.5, 6.3.5.1
   H2O + ATP + deamido-NAD(2-) + L-glutamine zwitterion ⇌ H(+) + diphosphate(3-) + AMP + NAD(+) + L-glutamate  (intracellular)
   Genes: Xfasm12_1011 or MetaCyc_GH0D_1039_MONOMER
   KEGG R00257

5. ATP:nicotinamide-nucleotide adenylyltransferase, EC 2.7.7.1, 2.7.7.18
   H(+) + ATP + beta-nicotinamide D-ribonucleotide ⇌ diphosphate(3-) + NAD(+)  (intracellular)
   Genes: Xfasm12_1379
   KEGG R00137

6. ATP:NAD+ 2'-phosphotransferase, EC 2.7.1.23
   H(+) + NADP(+) + ADP ⇌ ATP + NAD(+)  (intracellular)
   Genes: Xfasm12_0935 or MetaCyc_GH0D_963_MONOMER
   KEGG R00104

7. deamido-NAD+:ammonia ligase (AMP-forming), EC 6.3.1.5, 6.3.5.1
   H(+) + diphosphate(3-) + AMP + NAD(+) ⇌ NH4(+) + ATP + deamido-NAD(2-)  (intracellular)
   Genes: Xfasm12_1011 or MetaCyc_GH0D_1039_MONOMER
   KEGG R00189

8. ATP:nicotinamide-nucleotide adenylyltransferase, EC 2.7.7.1, 2.7.7.18
   H(+) + nicotinate beta-D-ribonucleotide + ATP ⇌ diphosphate(3-) + deamido-NAD(2-)  (intracellular)
   Genes: Xfasm12_1379 or MetaCyc_GH0D_1413_MONOMER
   KEGG R03005

9. Nicotinate-nucleotide:pyrophosphate phosphoribosyltransferase (carboxylating), EC 2.4.2.19
   2 H(+) + 5-phosphoribosyl diphosphate + quinolinate(2-) ⇌ diphosphate(3-) + CO(2) + nicotinate beta-D-ribonucleotide  (intracellular)
   Genes: Xfasm12_1043 or MetaCyc_GH0D_1071_MONOMER
   KEGG R03348

10. Nicotinate D-ribonucleotide phosphohydrolase, EC 3.1.3.5
   nicotinate beta-D-ribonucleotide + H2O ⇌ beta-D-ribosylnicotinate + phosphate  (intracellular)
   Genes: Xfasm12_0936 or Xfasm12_1992
   KEGG R03346

11. Nicotinate D-ribonucleotide:diphosphate phosphoribosyltransferase, EC 2.4.2.11
   H(+) + nicotinate + 5-phosphoribosyl diphosphate ⇌ diphosphate(3-) + nicotinate beta-D-ribonucleotide  (intracellular)
   Genes: Xfasm12_0442 or MetaCyc_GH0D_464_MONOMER
   KEGG R01724

12. Nicotinamide-D-ribonucleotide amidohydrolase, EC 3.5.1.42
   H2O + beta-nicotinamide D-ribonucleotide ⇌ NH4(+) + nicotinate beta-D-ribonucleotide  (intracellular)
   Genes: MetaCyc_GH0D_74_MONOMER
   KEGG R02322

13. Nicotinamide amidohydrolase, EC 3.5.1.19
   H2O + nicotinamide ⇌ NH4(+) + nicotinate  (intracellular)
   Genes: Xfasm12_1467 or MetaCyc_GH0D_1501_MONOMER
   KEGG R01268

14. NADPH:NAD+ oxidoreductase, EC 1.6.1.1, 1.6.1.2
   NADPH + NAD(+) ⇌ NADH(2-) + NADP(+)  (intracellular)
   Genes: Xfasm12_0935
   KEGG R00112

15. NADP+ 2'-phosphohydrolase, EC 3.1.3.-
   H2O + NADP(+) ⇌ NAD(+) + phosphate  (intracellular)
   KEGG R00118

16. NAD+ phosphohydrolase, EC 3.6.1.22, 3.6.1.9, 6.5.1.2
   H2O + NAD(+) ⇌ 2 H(+) + AMP + beta-nicotinamide D-ribonucleotide  (intracellular)
   KEGG R00103

17. Nicotinamide ribonucleotide phosphohydrolase, EC 3.1.3.5
   H2O + beta-nicotinamide D-ribonucleotide ⇌ beta-nicotinamide D-riboside + phosphate  (intracellular)
   Genes: Xfasm12_0936 or Xfasm12_1992 or MetaCyc_GH0D_964_MONOMER
   KEGG R02323

18. Nicotinamide D-ribonucleotide phosphoribohydrolase, EC 3.2.2.14
   H2O + beta-nicotinamide D-ribonucleotide ⇌ H(+) + nicotinamide + D-ribose 5-phosphate  (intracellular)
   KEGG R01270

19. NAD nucleosidase, mitochondrial, EC 3.2.2.5, 3.2.2.6, 3.5.1.-
   H2O + NAD(+) ⇌ H(+) + nicotinamide + ADP-D-ribose  (intracellular)
   KEGG R00102

20. glycerone phosphate:iminosuccinate alkyltransferase (cyclizing), EC 2.5.1.72
   Iminoaspartate + glycerone phosphate ⇌ 2 H2O + quinolinate(2-) + phosphate  (intracellular)
   Genes: Xfasm12_1045 or MetaCyc_GH0D_1073_MONOMER
   KEGG R04292

Genes: Xfasm12_1044, MetaCyc_GH0D_1072_MONOMER, Xfasm12_1045, MetaCyc_GH0D_1073_MONOMER, Xfasm12_1043, MetaCyc_GH0D_1071_MONOMER, Xfasm12_0936, Xfasm12_1992, Xfasm12_1379, MetaCyc_GH0D_1413_MONOMER, Xfasm12_1011, MetaCyc_GH0D_1039_MONOMER, Xfasm12_0442, MetaCyc_GH0D_464_MONOMER, Xfasm12_1467, MetaCyc_GH0D_1501_MONOMER, MetaCyc_GH0D_964_MONOMER, Xfasm12_0935, MetaCyc_GH0D_963_MONOMER, MetaCyc_GH0D_74_MONOMER